AGORA2 Escherichia coli str K 12 substr W3110: Lysine metabolism
Organism: Escherichia coli str K 12 substr W3110
15 reactions and 11 genes.

reaction | equation | compartment | EC | gene rule | PMID
4HTHDS: 4-hydroxy-tetrahydrodipicolinate synthase | L-Aspartate 4-semialdehyde + Pyruvate ⇌ 4-hydroxy-tetrahydrodipicolinate + Water + proton | cytosol | - | 316407.3.2400.peg | -
4HTHDR: 4-hydroxy-tetrahydrodipicolinate reductase | 4-hydroxy-tetrahydrodipicolinate + proton + Nicotinamide adenine dinucleotide - reduced ⇌ Water + Nicotinamide adenine dinucleotide + 2,3,4,5-Tetrahydrodipicolinate | cytosol | - | 316407.3.31.peg | -
THDPS: tetrahydrodipicolinate succinylase | Water + Succinyl-CoA + 2,3,4,5-Tetrahydrodipicolinate → Coenzyme A + N-Succinyl-2-L-amino-6-oxoheptanedioate | cytosol | 2.3.1.117 | 316407.3.162.peg | -
SDPTA: succinyldiaminopimelate transaminase | 2-Oxoglutarate + N-Succinyl-LL-2,6-diaminoheptanedioate ⇌ L-glutamate + N-Succinyl-2-L-amino-6-oxoheptanedioate | cytosol | 2.6.1.17 | 316407.3.3766_8.peg | -
APTNAT: 5-aminopentanoate:2-oxoglutarate aminotransferase | 5-Aminopentanoate + 2-Oxoglutarate ⇌ L-glutamate + 5-Oxopentanoate | cytosol | 2.6.1.48 | - | -
OXPTNDH: glutarate-semialdehyde:NAD+ oxidoreductase | Water + Nicotinamide adenine dinucleotide + 5-Oxopentanoate ⇌ Glutarate + 2 proton + Nicotinamide adenine dinucleotide - reduced | cytosol | 1.2.1.20 | - | -
GLCOAS: glutaryl-CoA synthetase | ATP + Coenzyme A + Glutarate → ADP + glutaryl-CoA(5-) + hydrogenphosphate | cytosol | 6.2.1.6 | - | -
DAPDA: N-acetyl-L,L-diaminopimelate deacetylase | Water + N6-Acetyl-LL-2,6-diaminoheptanedioate ⇌ LL-2,6-Diaminoheptanedioate + Acetate | cytosol | 3.5.1.47 | 316407.3.3326_17.peg | -
DAPE: diaminopimelate epimerase | LL-2,6-Diaminoheptanedioate ⇌ meso-2,6-Diaminoheptanedioate | cytosol | 5.1.1.7 | Y75_RS18075 | -
DAPDC: diaminopimelate decarboxylase | meso-2,6-Diaminoheptanedioate + proton → Carbon dioxide + L-lysine | cytosol | 4.1.1.20 | 316407.3.2089_21.peg | -
LYSAM: Lysine 2,3-aminomutase (EC 5.4.3.2) | L-lysine ⇌ (3S)-3,6-Diaminohexanoate | cytosol | 5.4.3.2 | Y75_RS21640 | -
LYSDC: lysine decarboxylase | proton + L-lysine → 1,5-Diaminopentane + Carbon dioxide | cytosol | 4.1.1.18 | Y75_RS21565 or Y75_RS00940 | -
DAPAT: Cadaverine aminotranferase | 1,5-Diaminopentane + 2-Oxoglutarate → L-glutamate + Water + proton + Piperideine | cytosol | - | - | -
PPRDNDH: Piperideine dehydrogenase | 2 Water + Nicotinamide adenine dinucleotide + Piperideine → 5-Aminopentanoate + proton + Nicotinamide adenine dinucleotide - reduced | cytosol | 1.5.1 | - | -
SDPDS: succinyl-diaminopimelate desuccinylase | Water + N-Succinyl-LL-2,6-diaminoheptanedioate → LL-2,6-Diaminoheptanedioate + Succinate | cytosol | 3.5.1.18 | 316407.3.2393.peg | -